Organism: Bacteroides sp. 3_2_5
Category: Metabolite Pathway / Metabolic
Propagated by homology from SMP0000829

Description
Serine biosynthesis is a major metabolic pathway in E. coli. Its end product, serine, is not only used in protein synthesis, but also as a precursor for the biosynthesis of glycine, cysteine, tryptophan, and phospholipids. In addition, it directly or indirectly serves as a source of one-carbon units for the biosynthesis of various compounds. The biosynthesis of serine starts with 3-phosphoglyceric acid being metabolized by a NAD driven D-3-phosphoglycerate dehydrogenase / α-ketoglutarate reductase resulting in the release of a NADH, a hydrogen ion and a phosphohydroxypyruvic acid. The latter compound then interacts with an L-glutamic acid through a 3-phosphoserine aminotransferase / phosphohydroxythreonine aminotransferase resulting in oxoglutaric acid and DL-D-phosphoserine. The DL-D-phosphoserine can also be imported into the cytoplasm through a phosphonate ABC transporter. The DL-D-phosphoserine is dephosphorylated by interacting with a water molecule through a phosphoserine phosphatase resulting in the release of a phosphate and an L-serine L-serine is then metabolized by being dehydrated through either a L-serine dehydratase 2 or a L-serine dehydratase 1 resulting in the release of a water molecule, a hydrogen ion and a 2-aminoacrylic acid. The latter compound is an isomer of a 2-iminopropanoate which reacts spontaneously with a water molecule and a hydrogen ion resulting in the release of Ammonium and pyruvic acid. Pyruvic acid then interacts with a coenzyme A through a NAD driven pyruvate dehydrogenase complex resulting in the release of a NADH, a carbon dioxide and an acetyl-CoA.

Pathway: Serine Biosynthesis and Metabolism (SMP0334156)